One subsystem of AGORA2 Streptococcus pneumoniae GA19690, a genome-scale metabolic model of Streptococcus pneumoniae GA19690, version 2.01: 4 reactions and 4 genes.

1. Adenine Phosphoribosyltransferase, EC 2.4.2.7, 2.4.2.8
   Adenine + 5-Phospho-alpha-D-ribose 1-diphosphate → AMP + Diphosphate  (cytosol)
   Genes: SPAR59_RS10690

2. Guanine Phosphoribosyltransferase, EC 2.4.2.22, 2.4.2.7, 2.4.2.8
   Guanine + 5-Phospho-alpha-D-ribose 1-diphosphate → GMP + Diphosphate  (cytosol)
   Genes: SPAR59_RS13415

3. Hypoxanthine Phosphoribosyltransferase (Hypoxanthine), EC 2.4.2.8
   Hypoxanthine + 5-Phospho-alpha-D-ribose 1-diphosphate → IMP + Diphosphate  (cytosol)
   Genes: SPAR59_RS13415

4. uracil phosphoribosyltransferase, EC 2.4.2.9
   5-Phospho-alpha-D-ribose 1-diphosphate + uracil → Diphosphate + UMP  (cytosol)
   Genes: (SPAR59_RS06245 or SPAR59_RS09450) and SPAR59_RS09450

Subsystem: Nucleotide salvage pathway